Fatty acid biosynthesis in Parabacteroides sp. HGS0025
Subsystem of 1078087.0 (lanl/friendlyNets), a genome-scale metabolic model of Parabacteroides sp. HGS0025. It holds 36 reactions and 24 genes.
The model file names no subsystems; reactions are grouped by the subsystem or pathway that their identifiers have in BiGG, VMH, KEGG or MetaCyc, so a group may be only a fragment of its pathway.

reaction | equation | compartment | EC | gene rule | PMID
(3R)-3-Hydroxybutanoyl-[acyl-carrier-protein] hydro-lyase | (R)-3-Hydroxyoctanoyl-[acyl-carrier protein] <-> (2E)-Octenoyl-[acp] + H2O | cytosol | 2.3.1.85, 2.3.1.86, 4.2.1.58 | KKB45270.1 | -
Octanoyl-[acyl-carrier protein]:malonyl-CoA C-acyltransferase(decarboxylating, oxoacyl- and enoyl-reducing) | NADH + H+ + (2E)-Octenoyl-[acp] -> NAD + Octanoyl-ACP | cytosol | 1.3.1.9, 2.3.1.86 | KKB46391.1 | -
fatty-acyl-ACP hydrolase | Octanoyl-ACP + H2O -> octanoate + H+ + ACP | cytosol | 3.1.2.-, 3.1.2.14 | KKB52502.1 | -
[Acyl-carrier-protein] acetyltransferase | hexadecanoyl-acp + CoA + H+ <-> Palmitoyl-CoA + ACP | cytosol | - | KKB50039.1 | -
Malonyl-CoA:[acyl-carrier-protein] S-malonyltransferase | H+ + Malonyl-CoA + ACP <-> CoA + Malonyl-acyl-carrierprotein- | cytosol | 2.3.1.39, 2.3.1.85, 2.3.1.86 | KKB46655.1 or KKB47007.1 or KKB47013.1 or KKB50039.1 | -
butyryl-[acyl-carrier protein]:malonyl-[acyl-carrier-protein] C-acyltransferase (decarboxylating) | Butyryl-ACP + Malonyl-acyl-carrierprotein- -> 3-Oxohexanoyl-[acp] + CO2 + ACP | cytosol | 2.3.1.179, 2.3.1.180, 2.3.1.41 | KKB47006.1 or KKB46656.1 or KKB47012.1 or KKB47014.1 | -
(3R)-3-Hydroxyhexanoyl-[acyl-carrier-protein]:NADP+ oxidoreductase | D-3-Hydroxyhexanoyl-[acp] + NADP <-> NADPH + 3-Oxohexanoyl-[acp] | cytosol | 1.1.1.100, 2.3.1.85, 2.3.1.86 | KKB52897.1 | -
acetyl-CoA:[acyl-carrier-protein] S-acetyltransferase | Acetyl-CoA + ACP <-> CoA + Acetyl-ACP | cytosol | 2.3.1.179, 2.3.1.180, 2.3.1.38 | KKB46655.1 or KKB47007.1 or KKB47013.1 | -
Acyl-[acyl-carrier-protein]:malonyl-[acyl-carrier-protein] C-acyltransferase (decarboxylating) | Acetyl-ACP + Malonyl-acyl-carrierprotein- -> CO2 + Acetoacetyl-ACP + ACP | cytosol | 2.3.1.179, 2.3.1.180, 2.3.1.41 | KKB47006.1 or KKB46656.1 or KKB47012.1 or KKB47014.1 | -
(3R)-3-Hydroxybutanoyl-[acyl-carrier protein]:NADP+ oxidoreductase | NADP + (R)-3-Hydroxybutanoyl-[acyl-carrier protein] <-> NADPH + Acetoacetyl-ACP | cytosol | 1.1.1.100, 2.3.1.85, 2.3.1.86 | KKB52897.1 | -
hexanoyl-[acyl-carrier protein]:malonyl-[acyl-carrier-protein] C-acyltransferase (decarboxylating) | Hexanoyl-ACP + H+ + Malonyl-acyl-carrierprotein- -> 3-oxooctanoyl-acp + CO2 + ACP | cytosol | 2.3.1.179, 2.3.1.180, 2.3.1.41 | KKB47006.1 or KKB46656.1 or KKB47012.1 or KKB47014.1 | -
(3R)-3-Hydroxyoctanoyl-[acyl-carrier-protein]:NADP+ oxidoreductase | NADP + (R)-3-Hydroxyoctanoyl-[acyl-carrier protein] <-> NADPH + H+ + 3-oxooctanoyl-acp | cytosol | 1.1.1.100, 2.3.1.85, 2.3.1.86 | KKB52897.1 | -
FabH | Acetyl-CoA + Malonyl-acyl-carrierprotein- -> Acetoacetyl-ACP + CoA + CO2 | cytosol | 2.3.1.180 | KKB52896.1 or KKB48125.1 | -
Decanoyl-[acyl-carrier protein]:malonyl-[acyl-carrier-protein] C-acyltransferase (decarboxylating) | Decanoyl-ACP + Malonyl-acyl-carrierprotein- -> 3-oxododecanoyl-acp + CO2 + ACP | cytosol | 2.3.1.179, 2.3.1.180, 2.3.1.41 | KKB47006.1 or KKB46656.1 or KKB47012.1 or KKB47014.1 | -
(3R)-3-Hydroxydodecanoyl-[acyl-carrier-protein]:NADP+ oxidoreductase | D-3-Hydroxydodecanoyl-[acp] + NADP <-> NADPH + 3-oxododecanoyl-acp | cytosol | 1.1.1.100, 2.3.1.85, 2.3.1.86 | KKB52897.1 | -
dodecanoyl-[acyl-carrier-protein]:malonyl-[acyl-carrier-protein] C-acyltransferase (decarboxylating) | Dodecanoyl-ACP + Malonyl-acyl-carrierprotein- -> 3-oxotetradecanoyl-acp + CO2 + ACP | cytosol | 2.3.1.179, 2.3.1.180, 2.3.1.41 | KKB47006.1 or KKB46656.1 or KKB47012.1 or KKB47014.1 | -
(3R)-3-Hydroxytetradecanoyl-[acyl-carrier-protein]:NADP+ oxidoreductase | NADP + HMA <-> NADPH + 3-oxotetradecanoyl-acp | cytosol | 1.1.1.100, 2.3.1.85, 2.3.1.86 | KKB52897.1 | -
Tetradecanoyl-[acyl-carrier protein]:malonyl-[acyl-carrier-protein] C-acyltransferase (decarboxylating) | Myristoyl-ACP + Malonyl-acyl-carrierprotein- -> CO2 + 3-oxohexadecanoyl-acp + ACP | cytosol | 2.3.1.179, 2.3.1.180, 2.3.1.41 | KKB47006.1 or KKB46656.1 or KKB47012.1 or KKB47014.1 | -
(3R)-3-Hydroxypalmitoyl-[acyl-carrier-protein]:NADP+ oxidoreductase | R-3-hydroxypalmitoyl-acyl-carrierprotein- + NADP <-> 3-oxohexadecanoyl-acp + NADPH | cytosol | 1.1.1.100, 2.3.1.85, 2.3.1.86 | KKB52897.1 | -
Octanoyl-[acyl-carrier protein]:malonyl-[acyl-carrier-protein] C-acyltransferase (decarboxylating) | Octanoyl-ACP + Malonyl-acyl-carrierprotein- -> CO2 + 3-oxodecanoyl-acp + ACP | cytosol | 2.3.1.179, 2.3.1.180, 2.3.1.41 | KKB47006.1 or KKB46656.1 or KKB47012.1 or KKB47014.1 | -
(3R)-3-Hydroxydecanoyl-[acyl-carrier-protein]:NADP+ oxidoreductase | (R)-3-Hydroxydecanoyl-[acyl-carrier protein] + NADP <-> 3-oxodecanoyl-acp + NADPH + H+ | cytosol | 1.1.1.100, 2.3.1.85, 2.3.1.86 | KKB52897.1 | -
(3R)-3-Hydroxybutanoyl-[acyl-carrier-protein] hydro-lyase | (R)-3-Hydroxybutanoyl-[acyl-carrier protein] <-> But-2-enoyl-[acyl-carrier protein] + H2O | cytosol | 4.2.1.58 | KKB45270.1 | -
Butyryl-[acyl-carrier protein]:malonyl-CoA C-acyltransferase(decarboxylating, oxoacyl- and enoyl-reducing) | NADH + 2 H+ + But-2-enoyl-[acyl-carrier protein] -> NAD + Butyryl-ACP | cytosol | 1.3.1.9, 2.3.1.86 | KKB46391.1 | -
Decanoyl-[acyl-carrier protein]:malonyl-CoA C-acyltransferase(decarboxylating, oxoacyl- and enoyl-reducing) | (2E)-Decenoyl-[acp] + NADH + 2 H+ -> NAD + Decanoyl-ACP | cytosol | 1.3.1.9, 2.3.1.86 | KKB46391.1 | -
fatty-acyl-ACP hydrolase | H2O + Decanoyl-ACP -> Decanoate + H+ + ACP | cytosol | 3.1.2.-, 3.1.2.14 | KKB52502.1 | -
(3R)-3-Hydroxybutanoyl-[acyl-carrier-protein] hydro-lyase | D-3-Hydroxyhexanoyl-[acp] <-> (2E)-Hexenoyl-[acp] + H2O | cytosol | 2.3.1.85, 2.3.1.86, 4.2.1.58 | KKB45270.1 | -
Hexanoyl-[acyl-carrier protein]:malonyl-CoA C-acyltransferase(decarboxylating, oxoacyl- and enoyl-reducing) | NADH + H+ + (2E)-Hexenoyl-[acp] -> NAD + Hexanoyl-ACP | cytosol | 1.3.1.9, 2.3.1.86 | KKB46391.1 | -
(3R)-3-Hydroxybutanoyl-[acyl-carrier-protein] hydro-lyase | D-3-Hydroxydodecanoyl-[acp] <-> H2O + (2E)-Dodecenoyl-[acp] | cytosol | 2.3.1.85, 2.3.1.86, 4.2.1.58 | KKB45270.1 | -
Dodecanoyl-[acyl-carrier protein]:malonyl-CoA C-acyltransferase(decarboxylating, oxoacyl- and enoyl-reducing) | (2E)-Dodecenoyl-[acp] + NADH + 2 H+ -> Dodecanoyl-ACP + NAD | cytosol | 1.3.1.9, 2.3.1.86 | KKB46391.1 | -
Dodecanoyl-[acyl-carrier-protein] hydrolase | H2O + Dodecanoyl-ACP -> H+ + ddca + ACP | cytosol | 3.1.2.14, 3.1.2.21 | KKB52502.1 | -
Acetyl-CoA:carbon-dioxide ligase (ADP-forming) | ATP + Acetyl-CoA + H2CO3 -> ADP + Phosphate + H+ + Malonyl-CoA | cytosol | 6.4.1.2 | KKB51419.1 or KKB51031.1 or KKB51421.1 or KKB52836.1 or KKB51419.1 or KKB51031.1 | -
Tetradecanoyl-[acyl-carrier protein]:malonyl-CoA C-acyltransferase(decarboxylating, oxoacyl- and enoyl-reducing) | (2E)-Tetradecenoyl-[acp] + NADH + 2 H+ -> NAD + Myristoyl-ACP | cytosol | 1.3.1.9, 2.3.1.86 | KKB46391.1 | -
(3R)-3-Hydroxypalmitoyl-[acyl-carrier-protein] hydro-lyase | R-3-hydroxypalmitoyl-acyl-carrierprotein- <-> H2O + (2E)-Hexadecenoyl-[acp] | cytosol | 2.3.1.85, 2.3.1.86, 4.2.1.61 | KKB45270.1 | -
Hexadecanoyl-[acyl-carrier protein]:malonyl-CoA C-acyltransferase(decarboxylating, oxoacyl- and enoyl-reducing) | (2E)-Hexadecenoyl-[acp] + NADH + H+ -> NAD + hexadecanoyl-acp | cytosol | 1.3.1.9, 2.3.1.86 | KKB46391.1 | -
Oleoyl-[acyl-carrier-protein] hydrolase | H2O + hexadecanoyl-acp -> Palmitate + ACP | cytosol | 2.3.1.85, 3.1.2.14 | KKB52502.1 | -
Palmitate:CoA ligase (AMP-forming) | ATP + CoA + Palmitate -> PPi + AMP + H+ + Palmitoyl-CoA | cytosol | 6.2.1.3 | KKB46591.1 or KKB51054.1 or KKB51983.1 or KKB51742.1 or KKB46167.1 or KKB46565.1 | -

Genes: KKB45270.1, KKB47006.1, KKB46656.1, KKB47012.1, KKB47014.1, KKB46391.1, KKB52896.1, KKB48125.1, KKB50039.1, KKB52897.1, KKB52502.1, KKB46655.1, KKB47007.1, KKB47013.1, KKB46591.1, KKB51054.1, KKB51983.1, KKB51742.1, KKB46167.1, KKB46565.1, KKB51419.1, KKB51031.1, KKB51421.1, KKB52836.1